Pathway: Degradation of aromatic compounds - Alistipes indistinctus
KEGG pathway ait01220
Organism: Alistipes indistinctus (Prokaryotes > Bacteria > Bacteroidota > Alistipes)
The steps and any description are KEGG's general ones. This genome's genes are matched to them by orthology.
Class: Pathway map

Microorganisms are known to be capable of degrading diverse chemical substances including man-made chemicals in the environment that are mostly aromatic compounds. This diagram illustrates combination patterns of reaction modules for biodegradation of aromatic compounds, consisting of three main types of ring dihydroxylation modules, followed by meta- or ortho-cleavage modules, together with an optional preprocessing module for converting methyl group to carboxyl group on the aromatic ring.

Reactions:
* 2-Carboxy-2,5-dihydro-5-oxofuran-2-acetate => 2-Oxo-2,3-dihydrofuran-5-acetate. 2-Carboxy-2,5-dihydro-5-oxofuran-2-acetate <=> 2-Oxo-2,3-dihydrofuran-5-acetate + CO2 (R03470, EC 4.1.1.44). Catalysed by 4-carboxymuconolactone decarboxylase: AI2BBH_09880.
* Phenol => 4-Hydroxybenzoate. 4-Hydroxybenzoate <=> Phenol + CO2 (R01238, EC 4.1.1.61). Catalysed by flavin prenyltransferase: ubiX (AI2BBH_09270).
